A KEGG organism pathway
Organism: Oryza sativa japonica (Japanese rice) (RAPDB) (Eukaryotes > Plants > Monocots > Grass family)
The steps and any description are KEGG's general ones. This genome's genes are matched to them by orthology.

Genes:
- (RAP-DB) Os06g0237900 (Os06g0237900): DNA glycosylase family protein [K10773; EC 3.2.2.-, 4.2.99.18]
- Os11g0267300: Conserved hypothetical protein [K10773; EC 3.2.2.-, 4.2.99.18]
- (RAP-DB) Os04g0673400 (Os04g0673400): Similar to Uracil-DNA glycosylase (EC 3.2.2.-) (UDG) [K03648; EC 3.2.2.27]
- (RAP-DB) Os12g0211400 (Os12g0211400): DNA glycosylase family protein [K03575; EC 3.2.2.31]
- (RAP-DB) Os02g0774500 (Os02g0774500): Similar to DNA-3-methyladenine glycosylase (EC 3.2.2.21) (3-methyladenine DNA glycosidase) [K03652; EC 3.2.2.21]
- (RAP-DB) Os09g0101100 (Os09g0101100): DNA glycosylase family protein [K10801; EC 3.2.2.-]
- (RAP-DB) Os07g0530100 (Os07g0530100): Tyrosyl-DNA phosphodiesterase family protein [K10862; EC 3.1.4.-]
- (RAP-DB) Os06g0237200 (Os06g0237200): Similar to DNA polymerase lambda [K03512; EC 2.7.7.7, 4.2.99.-]
- (RAP-DB) Os07g0413700 (Os07g0413700): Similar to Poly(ADP)-ribose polymerase (EC 2.4.2.30) [K24070; EC 2.4.2.30]
- (RAP-DB) Os01g0351100 (Os01g0351100): Similar to Poly [ADP-ribose] polymerase (EC 2.4.2.30) (PARP) (ADPRT) (NAD(+) ADP- ribosyltransferase) (Poly[ADP-ribose] synthetase) [K10798, K28005; EC 2.4.2.-, 2.4.2.30]
- (RAP-DB) Os02g0530600 (Os02g0530600): BRCT domain containing protein [K10798; EC 2.4.2.-]
- (RAP-DB) Os06g0144000 (Os06g0144000): BRCT domain containing protein [K10803]
- (RAP-DB) Os11g0186400 (Os11g0186400): Similar to DNA polymerase delta catalytic subunit (EC 2.7.7.7) [K02327; EC 2.7.7.7]
- (RAP-DB) Os03g0128500 (Os03g0128500): Similar to DNA polymerase delta small subunit (EC 2.7.7.7) [K02328]
- (RAP-DB) Os01g0204000 (Os01g0204000): Conserved hypothetical protein [K03504]
- (RAP-DB) Os08g0163300 (Os08g0163300): DNA polymerase delta, subunit 4 family protein [K03505]
- (RAP-DB) Os09g0520100 (Os09g0520100): DNA polymerase delta, subunit 4 family protein [K03505]
- Os02g0511900: DNA-directed DNA polymerase
- (RAP-DB) Os05g0160800 (Os05g0160800): DNA polymerase epsilon subunit [K02325; EC 2.7.7.7]
- Os08g0466050: DNA polymerase epsilon subunit
- The start codon is not identified. (Os09g0568200): Transcription factor CBF/NF-Y/archaeal histone domain containing protein [K02326; EC 2.7.7.7]
- (RAP-DB) Os02g0805200 (Os02g0805200): Proliferating cell nuclear antigen (PCNA) (Cyclin) [K04802]
- (RAP-DB) Os11g0572100 (Os11g0572100): Similar to DNA ligase (EC 6.5.1.2) [K10754]

This pathway is Base excision repair - Oryza sativa japonica (Japanese rice) (RAPDB).
KEGG pathway dosa03410
Class: Genetic Information Processing > Replication and repair

Base excision repair (BER) is the predominant DNA damage repair pathway for the processing of small base lesions, derived from oxidation and alkylation damages. BER is normally defined as DNA repair initiated by lesion-specific DNA glycosylases and completed by either of the two sub-pathways: short-patch BER where only one nucleotide is replaced and long-patch BER where 2-13 nucleotides are replaced. Each sub-pathway of BER relies on the formation of protein complexes that assemble at the site of the DNA lesion and facilitate repair in a coordinated fashion. This process of complex formation appears to provide an increase in specificity and efficiency to the BER pathway, thereby facilitating the maintenance of genome integrity by preventing the accumulation of highly toxic repair intermediates.

References:
- Krwawicz J et al. Bacterial DNA repair genes and their eukaryotic homologues: 1. Mutations in genes involved in base excision repair (BER) and DNA-end processors and their implication in mutagenesis and human disease. Acta Biochim Pol 54:413-34 (2007)
- Almeida KH and Sobol RW. A unified view of base excision repair: lesion-dependent protein complexes regulated by post-translational modification. DNA Repair (Amst) 6:695-711 (2007) doi:10.1016/j.dnarep.2007.01.009
- Moen MN et al. Uracil-DNA glycosylase of Thermoplasma acidophilum directs long-patch base excision repair, which is promoted by deoxynucleoside triphosphates and ATP/ADP, into short-patch repair. J Bacteriol 193:4495-508 (2011) doi:10.1128/JB.00233-11
- Ikeda S and Seki S. [Base excision repair: DNA glycosylase and AP endonuclease] Tanpakushitsu Kakusan Koso 46:916-23 (2001)
